One subsystem of SRR9206226.asm1 (Gibbons-Lab/2021_microbiome_course_data), a genome-scale metabolic model of an organism or community that the file does not name: 6 reactions and 10 genes.
The model file names no subsystems; reactions are grouped by the subsystem or pathway that their identifiers have in BiGG, VMH, KEGG or MetaCyc, so a group may be only a fragment of its pathway.

- L-Glutamine + H2O → L-Glutamate + Ammonium in the cytosol. Glutaminase (EC 1.4.1.13, 1.4.7.1, 3.5.1.2, 3.5.1.38, 4.3.3.6, 6.3.4.2, 6.3.5.2, 6.3.5.4, 6.3.5.5), encoded by k141_10_34 or k141_10_35 or k141_27_3 or k141_38_194 or k141_9_166.
- L-Glutamate + H+ → 4-Aminobutanoate + CO2 in the cytosol. Glutamate Decarboxylase (EC 4.1.1.15), encoded by k141_21_222 or k141_38_62.
- L-Glutamate + H2O + NAD+ ⇌ 2-Oxoglutarate + H+ + NADH + Ammonium in the cytosol. Glutamate dehydrogenase  NAD (EC 1.4.1.2, 1.4.1.3, 1.4.1.4), encoded by k141_14_264.
- L-Glutamate + H2O + NADP+ ⇌ 2-Oxoglutarate + H+ + NADPH + Ammonium in the cytosol. Glutamate dehydrogenase (NADP) (EC 1.4.1.13, 1.4.1.3, 1.4.1.4), encoded by k141_10_32 or k141_14_264.
- 2-Oxoglutarate + L-Glutamine + H+ + NADH → 2 L-Glutamate + NAD+ in the cytosol. Glutamate synthase  NADH2 (EC 1.4.1.14), encoded by k141_10_32 or k141_38_134.
- 2-Oxoglutarate + L-Glutamine + H+ + NADPH → 2 L-Glutamate + NADP+ in the cytosol. Glutamate synthase (NADPH) (EC 1.4.1.13), encoded by k141_10_32 or k141_38_134.

Genes: k141_21_222, k141_38_62, k141_14_264, k141_10_32, k141_10_34, k141_10_35, k141_27_3, k141_38_194, k141_9_166, k141_38_134

Subsystem: Glutamate metabolism